Cardiolipin Biosynthesis CL(i-14:0/17:0/19:0/20:0) (PW239180)

Organism: Homo sapiens
Category: Metabolic

Description:
Cardiolipin (CL) is an important component of the inner mitochondrial membrane where it constitutes about 20% of the total lipid composition. It is essential for the optimal function of numerous enzymes that are involved in mitochondrial energy metabolism (Wikipedia). Cardiolipin biosynthesis occurs mainly in the mitochondria, but there also exists an alternative synthesis route for CDP-diacylglycerol that takes place in the endoplasmic reticulum. This second route may supplement this pathway. All membrane-localized enzymes are coloured dark green in the image. First, dihydroxyacetone phosphate (or glycerone phosphate) from glycolysis is used by the cytosolic enzyme glycerol-3-phosphate dehydrogenase [NAD(+)] to synthesize sn-glycerol 3-phosphate. Second, the mitochondrial outer membrane enzyme glycerol-3-phosphate acyltransferase esterifies an acyl-group to the sn-1 position of sn-glycerol 3-phosphate to form 1-acyl-sn-glycerol 3-phosphate (lysophosphatidic acid or LPA). Third, the enzyme 1-acyl-sn-glycerol-3-phosphate acyltransferase converts LPA into phosphatidic acid (PA or 1,2-diacyl-sn-glycerol 3-phosphate) by esterifying an acyl-group to the sn-2 position of the glycerol backbone. PA is then transferred to the inner mitochondrial membrane to continue cardiolipin synthesis. Fourth, magnesium-dependent phosphatidate cytidylyltransferase catalyzes the conversion of PA into CDP-diacylglycerol. Fifth, CDP-diacylglycerol--glycerol-3-phosphate 3-phosphatidyltransferase synthesizes phosphatidylglycerophosphate (PGP). Sixth, phosphatidylglycerophosphatase and protein-tyrosine phosphatase dephosphorylates PGP to form phosphatidylglycerol (PG). Last, cardiolipin synthase catalyzes the synthesis of cardiolipin by transferring a phosphatidyl group from a second CDP-diacylglycerol to PG. It requires a divalent metal cation cofactor.

Reactions among these elements:
1. Dihydroxyacetone phosphate + NADH => Glycerol 3-phosphate + NAD; catalysed by Glycerol-3-phosphate dehydrogenase [NAD(+)], cytoplasmic (GPD1)
2. Isotetradecanoyl-CoA + Glycerol 3-phosphate => Coenzyme A + LysoPA(i-14:0/0:0); catalysed by Glycerol-3-phosphate acyltransferase (GPAM)

Proteins:
Glycerol-3-phosphate dehydrogenase [NAD(+)], cytoplasmic (GPD1, P21695); 1-Acyl-sn-glycerol-3-phosphate acyltransferase epsilon (AGPAT5, Q9NUQ2); Phosphatidate cytidylyltransferase 2 (CDS2, O95674); CDP-diacylglycerol--glycerol-3-phosphate 3-phosphatidyltransferase, mitochondrial (PGS1, Q32NB8); Phosphatidylglycerophosphatase and protein-tyrosine phosphatase 1 (PTPMT1, Q8WUK0); Cardiolipin synthase (CRLS1, Q9UJA2); Glycerol-3-phosphate acyltransferase

Genes in the diagram:
GPAM

Metabolites:
Coenzyme A; Cytidine monophosphate; Cytidine triphosphate; Dihydroxyacetone phosphate; Glycerol 3-phosphate; Heptadecanoyl-CoA; Hydrogen Ion; Isotetradecanoyl-CoA; LysoPA(i-14:0/0:0); NAD; NADH; PG(16:0/16:0); Phosphate; Pyrophosphate; Water

References:
PMID 16678169, PMID 21173190, PMID 22409430, PMID 18238778